One subsystem of v4.1.2 (Halion1/dFBA-Y.lipo), a genome-scale metabolic model of Yarrowia lipolytica: 19 reactions and 11 genes.

1. aldehyde dehydrogenase (acetaldehyde, NADP), EC 1.2.1.4
   acetaldehyde + H2O + NADP(+) -> acetate + 2 H+ + NADPH  (cytoplasm)
   Genes: YALI0C03025g or YALI0D07942g or YALI0E00264g or YALI0F04444g
   Evidence: PMID 15256563
   KEGG R00711
   Note: Reaction included due to orthology with S. cerevisiae gene, added by getModelFromHomology

2. aldehyde dehydrogenase (acetylaldehyde, NAD), EC 1.2.1.5
   acetaldehyde + H2O + NAD -> acetate + 2 H+ + NADH  (mitochondrion)
   Genes: YALI0C03025g or YALI0D07942g or YALI0E00264g or YALI0F04444g
   Evidence: PMID 15256563
   KEGG R00710
   Note: Reaction included due to orthology with S. cerevisiae gene, added by getModelFromHomology

3. aldehyde dehydrogenase (acetylaldehyde, NADP), EC 1.2.1.5
   acetaldehyde + H2O + NADP(+) -> acetate + 2 H+ + NADPH  (mitochondrion)
   Genes: YALI0C03025g or YALI0D07942g or YALI0E00264g or YALI0F04444g
   Evidence: PMID 15256563
   KEGG R00711
   Note: Reaction included due to orthology with S. cerevisiae gene, added by getModelFromHomology

4. aldehyde dehydrogenase (indole-3-acetaldehyde, NAD), EC 1.2.1.5
   H2O + indol-3-ylacetaldehyde + NAD -> 2 H+ + indole-3-acetate + NADH  (mitochondrion)
   Genes: YALI0C03025g or YALI0D07942g or YALI0E00264g or YALI0F04444g
   KEGG R02678
   Note: Reaction included due to orthology with S. cerevisiae gene, added by getModelFromHomology

5. aldehyde dehydrogenase (indole-3-acetaldehyde, NADP), EC 1.2.1.4
   H2O + indol-3-ylacetaldehyde + NADP(+) -> 2 H+ + indole-3-acetate + NADPH  (cytoplasm)
   Genes: YALI0C03025g or YALI0D07942g or YALI0E00264g or YALI0F04444g
   Note: Reaction included due to orthology with S. cerevisiae gene, added by getModelFromHomology

6. aldehyde dehydrogenase (indole-3-acetaldehyde, NADP), EC 1.2.1.5
   H2O + indol-3-ylacetaldehyde + NADP(+) -> 2 H+ + indole-3-acetate + NADPH  (mitochondrion)
   Genes: YALI0C03025g or YALI0D07942g or YALI0E00264g or YALI0F04444g
   Evidence: PMID 9675847
   Note: Reaction included due to orthology with S. cerevisiae gene, added by getModelFromHomology

7. aldehyde dehydrogenase (phenylacetaldehyde, NAD), EC 1.2.1.3
   H2O + NAD + phenylacetaldehyde -> 2 H+ + NADH + phenylacetic acid  (cytoplasm)
   Genes: YALI0C03025g or YALI0D07942g or YALI0E00264g or YALI0F04444g
   Evidence: PMID 8801420
   KEGG R02536
   Note: Reaction included due to bidirectional BLAST with S. cerevisiae gene, added by getModelFromHomology

8. Aminobutyraldehyde dehydrogenase, EC 1.2.1.5
   4-aminobutanal + H2O + NAD -> gamma-aminobutyrate + 2 H+ + NADH  (mitochondrion)
   Genes: YALI0C03025g or YALI0D07942g or YALI0E00264g or YALI0F04444g
   KEGG R02549

9. poylamine oxidase, EC 1.5.3.17
   H2O + oxygen + N(1)-acetylspermine -> hydrogen peroxide + 3-aminopropanal + N(1)-acetylspermidine  (cytoplasm)
   Genes: YALI0B23430g
   Evidence: PMID 12670477
   Note: Reaction curated in iYali4.0

10. polyamine oxidase, EC 1.5.3.17
   H2O + oxygen + N(1)-acetylspermidine -> hydrogen peroxide + 3-aminopropanal + N-acetylputrescine  (cytoplasm)
   Genes: YALI0B23430g
   Evidence: PMID 12670477
   Note: Reaction curated in iYali4.0

11. aldehyde dehydrogenase (3-aminopropanal, NAD), EC 1.2.1.3
   H2O + NAD + 3-aminopropanal -> beta-alanine + 2 H+ + NADH  (cytoplasm)
   Genes: YALI0C03025g or YALI0D07942g or YALI0E00264g or YALI0F04444g
   Evidence: PMID 12586697
   Note: Reaction included due to bidirectional BLAST with S. cerevisiae gene, added by getModelFromHomology

12. pantothenate synthase, EC 6.3.2.1
   (R)-pantoate + ATP + beta-alanine -> (R)-pantothenate + AMP + diphosphate + H+  (cytoplasm)
   Genes: YALI0B06006g
   KEGG R02473
   Note: Reaction included due to orthology and bidirectional BLAST with S. cerevisiae gene, added by getModelFromHomology

13. spermidine synthase, EC 2.5.1.16
   putrescine + S-adenosylmethioninamine -> 5'-S-methyl-5'-thioadenosine + H+ + spermidine  (cytoplasm)
   Genes: YALI0E04763g or YALI0E33143g
   KEGG R01920

14. spermine synthase, EC 2.5.1.22
   S-adenosylmethioninamine + spermidine -> 5'-S-methyl-5'-thioadenosine + H+ + spermine  (cytoplasm)
   Genes: YALI0E04763g or YALI0E33143g
   KEGG R02869

15. poylamine oxidase, EC 1.5.3.17
   H2O + oxygen + spermine -> hydrogen peroxide + spermidine + 3-aminopropanal  (cytoplasm)
   Genes: YALI0B23430g
   Evidence: PMID 12670477
   Note: Reaction curated in iYali4.0

16. acetaldehyde dehydrogenase, EC 1.2.1.3
   acetaldehyde + H2O + NAD -> acetate + H+ + NADH  (cytoplasm)
   Genes: YALI0C03025g or YALI0D07942g or YALI0E00264g or YALI0F04444g
   KEGG R00711
   Note: Reaction included due to bidirectional BLAST with S. cerevisiae gene, added by getModelFromHomology

17. L-aspartate 1-carboxy-lyase (beta-alanine-forming), EC 4.1.1.15
   H+ + L-aspartate -> beta-alanine + CO2  (cytoplasm)
   Genes: YALI0F08415g or YALI0C16753g
   Note: Reaction included from KEGG

18. 4-aminobutyrate transaminase, EC 2.6.1.19
   2-oxoglutarate + gamma-aminobutyrate -> L-glutamate + succinic semialdehyde  (cytoplasm)
   Genes: YALI0E18238g
   Evidence: PMID 10590462
   KEGG R01648
   Note: Reaction included due to bidirectional BLAST with S. cerevisiae gene, added by getModelFromHomology

19. glutamate decarboxylase, EC 4.1.1.15
   H+ + L-glutamate -> CO2 + gamma-aminobutyrate  (cytoplasm)
   Genes: YALI0F08415g
   Evidence: PMID 11031268
   KEGG R00261
   Note: Reaction included due to orthology and bidirectional BLAST with S. cerevisiae gene, added by getModelFromHomology

Genes: YALI0E18238g, YALI0C03025g, YALI0D07942g, YALI0E00264g, YALI0F04444g, YALI0F08415g, YALI0B06006g, YALI0B23430g, YALI0E04763g, YALI0E33143g, YALI0C16753g

Subsystem: beta-Alanine metabolism